EMBL GEMs Xanthomonas massiliensis SN8: Vitamins and Cofactor Biosynthesis
Organism: Xanthomonas massiliensis SN8
3 reactions and 3 genes.
The model file names no subsystems; reactions are grouped by the subsystem or pathway that their identifiers have in BiGG, VMH, KEGG or MetaCyc, so a group may be only a fragment of its pathway.

1. Acyl Carrier Protein Synthase, EC 3.6.1.-
   CoA + H2O -> 2 H+ + Pantetheine 4'-phosphate + Adenosine 3',5'-bisphosphate  (cytosol)
   Genes: WP_066094880.1

2. 2C-methyl-D-erythritol 2,4 cyclodiphosphate dehydratase
   2-C-methyl-D-erythritol 2,4-cyclodiphosphate + H+ + Ferredoxin (reduced form 4:2) -> 1-hydroxy-2-methyl-2-(E)-butenyl 4-diphosphate + H2O + Ferredoxin (oxidized form 4:2)  (cytosol)
   Genes: WP_066095746.1

3. Phosphopantothenate-cysteine ligase, EC 6.3.2.5
   D-4'-Phosphopantothenate + CTP + L-Cysteine -> N-((R)-4-Phosphopantothenoyl)-L-cysteine + CDP + H+ + Phosphate  (cytosol)
   Genes: WP_066093232.1

Genes: WP_066094880.1, WP_066095746.1, WP_066093232.1